Arginine and proline metabolism in Fannyhessea vaginae
Subsystem of 82135.84 (emmamglass/bacterialvaginosis_interactions), a genome-scale metabolic model of Fannyhessea vaginae. It holds 15 reactions and 11 genes.
The model file names no subsystems; reactions are grouped by the subsystem or pathway that their identifiers have in BiGG, VMH, KEGG or MetaCyc, so a group may be only a fragment of its pathway.
The model names genes by KEGG entries, such as lagg:B0E33_10030. These are probably homologs, not this organism's own genes.

- 4-Guanidinobutanamide + H2O → 4-Guanidinobutanoate + NH3 in the cytosol. 4-Guanidinobutanamide amidohydrolase (EC 3.5.1.4), encoded by lagg:B0E33_10030.
- Ornithine + Carbamoylphosphate → Citrulline + Phosphate + H+ in the cytosol. Carbamoyl-phosphate:L-ornithine carbamoyltransferase (EC 2.1.3.3), encoded by ols:Olsu_0837.
- L-Proline + NADP ⇌ 1-Pyrroline-5-carboxylate + NADPH + 2 H+ in the cytosol. 1-pyrroline-5-carboxylate reductase (EC 1.5.1.2), encoded by olo:ADJ70_10120.
- NAD + L-Proline ⇌ NADH + 2 H+ + 1-Pyrroline-5-carboxylate in the cytosol. 1-pyrroline-5-carboxylate reductase (EC 1.5.1.2), encoded by olo:ADJ70_10120.
- trans-4-Hydroxy-L-proline + NAD ⇌ 3-Hydroxy-L-1-pyrroline-5-carboxylate + NADH + 2 H+ in the cytosol. HPROa (EC 1.5.1.2), encoded by olo:ADJ70_10120.
- NADP + trans-4-Hydroxy-L-proline ⇌ NADPH + 2 H+ + 3-Hydroxy-L-1-pyrroline-5-carboxylate in the cytosol. L-hydroxyproline dehydrogenase (NADP) (EC 1.5.1.2), encoded by olo:ADJ70_10120.
- L-Arginine + H2O → NH3 + Citrulline in the cytosol. ARGININE-DEIMINASE-RXN (EC 3.5.3.6), encoded by amic:Ami3637_09000 or ols:Olsu_0836.
- L-Proline → D-Proline in the cytosol. Proline Racemase (EC 5.1.1.4), encoded by hdi:HDIA_0807.
- N4-Acetylaminobutanal + H2O + NAD ⇌ 4-Acetamidobutanoate + NADH + 2 H+ in the cytosol. N4-Acetylaminobutanal:NAD+ oxidoreductase (EC 1.2.1.3), encoded by cbac:JI75_06690.
- 4-Aminobutanal + H2O + NADP ⇌ GABA + NADPH + 2 H+ in the cytosol. 4-Aminobutyraldehyde:NAD+ oxidoreductase (EC 1.2.1.3), encoded by cbac:JI75_06690.
- H2O + NAD + 4-Aminobutanal ⇌ NADH + 2 H+ + GABA in the cytosol. 1-pyrroline dehydrogenase (EC 1.2.1.-, 1.2.1.19, 1.2.1.3), encoded by cbac:JI75_06690.
- (2S,4R)-2-amino-4-hydroxypentanedioate + 2-Oxoglutarate ⇌ (2R)-2-hydroxy-4-oxopentanedioate + L-Glutamate in the cytosol. L-erythro-4-Hydroxyglutamate:2-oxoglutarate aminotransferase (EC 2.6.1.1, 2.6.1.23), encoded by ols:Olsu_0095.
- Acetyl-CoA + L-Glutamate → CoA + N-Acetyl-L-glutamate + H+ in the cytosol. Amino-Acid N-Acetyltransferase (EC 2.3.1.1), encoded by pmq:PM3016_255.
- ATP + L-Glutamate ⇌ ADP + L-Glutamyl 5-phosphate in the cytosol. ATP-L-glutamate 5-phosphotransferase (EC 2.7.2.11), encoded by ols:Olsu_0868.
- L-Glutamyl 5-phosphate + NADPH + H+ → L-Glutamate5-semialdehyde + NADP + Phosphate in the cytosol. Glutamate-5-Semialdehyde Dehydrogenase, Glyoxysome (EC 1.2.1.41), encoded by eyy:EGYY_19880.

Genes: pmq:PM3016_255, lagg:B0E33_10030, ols:Olsu_0837, olo:ADJ70_10120, amic:Ami3637_09000, ols:Olsu_0836, hdi:HDIA_0807, eyy:EGYY_19880, cbac:JI75_06690, ols:Olsu_0095, ols:Olsu_0868